Metabolic pathways - Gemmata sp. SH-PL17 (part 3 of 7)
KEGG pathway ges01100
Organism: Gemmata sp. SH-PL17 (Prokaryotes > Bacteria > Planctomycetota > Gemmata)
The steps and any description are KEGG's general ones. This genome's genes are matched to them by orthology.

## Lipoic acid biosynthesis, plants and bacteria, octanoyl-ACP => dihydrolipoyl-E2/H (module M00881, complete in this genome)
2. [Lipoyl-carrier protein E2]-N6-octanoyl-L-lysine <=> Enzyme N6-(dihydrolipoyl)lysine. [Lipoyl-carrier protein E2]-N6-octanoyl-L-lysine + [Fe-S] cluster scaffold protein carrying a [4Fe-4S]2+ cluster + 2 S-Adenosyl-L-methionine + 2 Reduced [2Fe-2S] ferredoxin + 8 H+ <=> Enzyme N6-(dihydrolipoyl)lysine + [Fe-S] cluster scaffold protein + 2 Hydrogen sulfide + 4 Fe2+ + 2 L-Methionine + 2 5'-Deoxyadenosine + 2 Oxidized [2Fe-2S] ferredoxin (R12423, EC 2.8.1.8). Catalysed by lipoyl synthase: lipA (VT84_22615).
3. From the substrate of step 1: Octanoyl-[acp] <=> [Glycine cleavage system H]-N6-octanoyl-L-lysine. Octanoyl-[acp] + Glycine cleavage system H <=> [Glycine cleavage system H]-N6-octanoyl-L-lysine + Acyl-carrier protein (R12428, EC 2.3.1.181). Catalysed by lipoyl(octanoyl) transferase: lipB; lipoyl(octanoyl) transferase: lipM (VT84_28265).
4. [Glycine cleavage system H]-N6-octanoyl-L-lysine <=> Dihydrolipoylprotein. [Glycine cleavage system H]-N6-octanoyl-L-lysine + [Fe-S] cluster scaffold protein carrying a [4Fe-4S]2+ cluster + 2 S-Adenosyl-L-methionine + 2 Reduced [2Fe-2S] ferredoxin + 8 H+ <=> Dihydrolipoylprotein + [Fe-S] cluster scaffold protein + 2 Hydrogen sulfide + 4 Fe2+ + 2 L-Methionine + 2 5'-Deoxyadenosine + 2 Oxidized [2Fe-2S] ferredoxin (R12424, EC 2.8.1.8). Catalysed by lipoyl synthase: lipA.

## Proline biosynthesis, glutamate => proline (module M00015, complete in this genome)
1. L-Glutamate <=> L-Glutamyl 5-phosphate. ATP + L-Glutamate <=> ADP + L-Glutamyl 5-phosphate (R00239, EC 2.7.2.11). Catalysed by glutamate 5-kinase: proB (VT84_12860).
2. L-Glutamyl 5-phosphate <=> L-Glutamate 5-semialdehyde. L-Glutamate 5-semialdehyde + Orthophosphate + NADP+ <=> L-Glutamyl 5-phosphate + NADPH + H+ (R03313, EC 1.2.1.41). Catalysed by glutamate-5-semialdehyde dehydrogenase: proA_2 (VT84_24730).
3. L-Glutamate 5-semialdehyde <=> (S)-1-Pyrroline-5-carboxylate. L-Glutamate 5-semialdehyde <=> (S)-1-Pyrroline-5-carboxylate + H2O (R03314). Non-enzymatic.
4. (S)-1-Pyrroline-5-carboxylate <=> L-Proline. L-Proline + NADP+ <=> (S)-1-Pyrroline-5-carboxylate + NADPH + H+ (R01251, EC 1.5.1.2). Catalysed by pyrroline-5-carboxylate reductase: proC (VT84_30320).

## Assimilatory nitrate reduction, nitrate => ammonia (module M00531, complete in this genome)
1. Nitrate <=> Nitrite. Nitrite + Acceptor + H2O <=> Nitrate + Reduced acceptor (R00798, EC 1.7.99.-). Catalysed by assimilatory nitrate reductase catalytic subunit: nasC (VT84_36465).
2. Nitrite <=> Ammonia. Ammonia + 3 NAD+ + 2 H2O <=> Nitrite + 3 NADH + 3 H+ (R00787, EC 1.7.1.4). Catalysed by nitrite reductase [NAD(P)H] small subunit: nasE_2 (VT84_36460); nitrite reductase [NAD(P)H] large subunit: nasD (VT84_36470). Alternatively: Ammonia + 3 NADP+ + 2 H2O <=> Nitrite + 3 NADPH + 3 H+ (R00789, EC 1.7.1.4). Catalysed by nitrite reductase [NAD(P)H] small subunit: nasE_2; nitrite reductase [NAD(P)H] large subunit: nasD.

## Pyruvate oxidation, pyruvate => acetyl-CoA (module M00307, complete in this genome)
1. Pyruvate + Thiamin diphosphate => 2-(alpha-Hydroxyethyl)thiamine diphosphate. Pyruvate + Thiamin diphosphate <=> 2-(alpha-Hydroxyethyl)thiamine diphosphate + CO2 (R00014, EC 1.2.4.1, 2.2.1.6). Catalysed by pyruvate dehydrogenase E1 component: aceE (VT84_22345); acetolactate synthase I/II/III large subunit: ilvG, ilvB1; acetolactate synthase I/III small subunit: ilvH.
2. 2-(alpha-Hydroxyethyl)thiamine diphosphate + Enzyme N6-(lipoyl)lysine <=> [Dihydrolipoyllysine-residue acetyltransferase] S-acetyldihydrolipoyllysine + Thiamin diphosphate (R03270, EC 1.2.4.1). Catalysed by pyruvate dehydrogenase E1 component: aceE.
3. [Dihydrolipoyllysine-residue acetyltransferase] S-acetyldihydrolipoyllysine => Acetyl-CoA + Enzyme N6-(dihydrolipoyl)lysine. Acetyl-CoA + Enzyme N6-(dihydrolipoyl)lysine <=> CoA + [Dihydrolipoyllysine-residue acetyltransferase] S-acetyldihydrolipoyllysine (R02569, EC 2.3.1.12). Catalysed by pyruvate dehydrogenase E2 component (dihydrolipoyllysine-residue acetyltransferase): odhB (VT84_03180), aceF (VT84_22340).
Alternative to steps 1-3: Pyruvate <=> Acetyl-CoA. Pyruvate + CoA + NAD+ <=> Acetyl-CoA + CO2 + NADH + H+ (R00209, EC 1.2.1.104). Catalysed by pyruvate dehydrogenase E1 component: aceE; dihydrolipoyl dehydrogenase: lpdG, lpdA; pyruvate dehydrogenase E2 component (dihydrolipoyllysine-residue acetyltransferase): odhB, aceF. Alternatively: 2 Reduced ferredoxin + Acetyl-CoA + CO2 + 2 H+ <=> 2 Oxidized ferredoxin + Pyruvate + CoA (R01196, EC 1.2.7.11). Catalysed by 2-oxoglutarate/2-oxoacid ferredoxin oxidoreductase subunit alpha: korA; 2-oxoglutarate/2-oxoacid ferredoxin oxidoreductase subunit beta: korB.
4. Enzyme N6-(dihydrolipoyl)lysine <=> Enzyme N6-(lipoyl)lysine. Reaction R07618 (lpdG, lpdA), as in step 6 of module M00009.

## GDP-Man biosynthesis, Fru-6P => GDP-Man (module M01000, complete in this genome)
1. D-Fructose 6-phosphate <=> D-Mannose 6-phosphate. D-Mannose 6-phosphate <=> D-Fructose 6-phosphate (R00772, EC 5.3.1.8). Catalysed by mannose-6-phosphate isomerase: gmuF (VT84_30420).
2. D-Mannose 6-phosphate <=> D-Mannose 1-phosphate (R01818, EC 5.4.2.8). Catalysed by phosphomannomutase: algC (VT84_17280).
3. D-Mannose 1-phosphate <=> GDP-mannose. GTP + D-Mannose 1-phosphate <=> Diphosphate + GDP-mannose (R00885, EC 2.7.7.13). Catalysed by mannose-1-phosphate guanylyltransferase: hddC_2 (VT84_14590); mannose-1-phosphate guanylyltransferase: rfbM (VT84_14845).

## GDP-D-Rha biosynthesis, GDP-Man => GDP-D-Rha (module M01018, complete in this genome)
1. GDP-mannose <=> GDP-4-dehydro-6-deoxy-D-mannose. GDP-mannose <=> GDP-4-dehydro-6-deoxy-D-mannose + H2O (R00888, EC 4.2.1.47). Catalysed by GDPmannose 4,6-dehydratase: gmd (VT84_32610).
2. GDP-4-dehydro-6-deoxy-D-mannose <=> GDP-6-deoxy-D-mannose. GDP-6-deoxy-D-mannose + NAD+ <=> GDP-4-dehydro-6-deoxy-D-mannose + NADH + H+ (R03397, EC 1.1.1.281). Catalysed by GDP-4-dehydro-6-deoxy-D-mannose reductase: rmd_2 (VT84_32605). Alternatively: GDP-6-deoxy-D-mannose + NADP+ <=> GDP-4-dehydro-6-deoxy-D-mannose + NADPH + H+ (R03399, EC 1.1.1.281). Catalysed by GDP-4-dehydro-6-deoxy-D-mannose reductase: rmd_2.

## Cysteine biosynthesis, serine => cysteine (module M00021, complete in this genome)
1. L-Serine <=> O-Acetyl-L-serine. L-Serine + Acetyl-CoA <=> O-Acetyl-L-serine + CoA (R00586, EC 2.3.1.30). Catalysed by serine O-acetyltransferase: cysE_1 (VT84_25275), cysE_2 (VT84_37240).
2. O-Acetyl-L-serine + Hydrogen sulfide <=> L-Cysteine. O-Acetyl-L-serine + Hydrogen sulfide <=> L-Cysteine + Acetate (R00897, EC 2.5.1.47). Catalysed by cysteine synthase: cysK_1 (VT84_01040), cysK1_1 (VT84_14255), cysK1_2 (VT84_37375).

## Proline degradation, proline => glutamate (module M00970, complete in this genome)
1. L-Proline <=> (S)-1-Pyrroline-5-carboxylate. L-Proline + Quinone <=> (S)-1-Pyrroline-5-carboxylate + Hydroquinone (R01253, EC 1.5.5.2). Catalysed by RHH-type transcriptional regulator, proline utilization regulon repressor / proline dehydrogenase / delta 1-pyrroline-5-carboxylate dehydrogenase: rocA1 (VT84_04525).
2. (S)-1-Pyrroline-5-carboxylate <=> L-Glutamate 5-semialdehyde. L-Glutamate 5-semialdehyde <=> (S)-1-Pyrroline-5-carboxylate + H2O (R03314). Non-enzymatic.
3. L-Glutamate 5-semialdehyde <=> L-Glutamate. L-Glutamate 5-semialdehyde + NADP+ + H2O <=> L-Glutamate + NADPH + H+ (R13148, EC 1.2.1.88). Catalysed by RHH-type transcriptional regulator, proline utilization regulon repressor / proline dehydrogenase / delta 1-pyrroline-5-carboxylate dehydrogenase: rocA1.

## UDP-Galf biosynthesis, UDP-Glc => UDP-Galf (module M01004, complete in this genome)
1. UDP-glucose <=> UDP-alpha-D-galactose (R00291, EC 5.1.3.2). Catalysed by UDP-glucose 4-epimerase: VT84_03690, VT84_07110, VT84_11660, rfbB (VT84_14570), galE_2 (VT84_31555).
2. UDP-alpha-D-galactose <=> UDP-alpha-D-galactofuranose (R00505, EC 5.4.99.9). Catalysed by UDP-galactopyranose mutase: rfbD (VT84_15560).

## Reductive citrate cycle (Arnon-Buchanan cycle) (module M00173, partly present)
1. Acetyl-CoA <=> Pyruvate. Reaction R01196 (korA, korB), as in the alternative to steps 1-3 of module M00307.
2. Pyruvate <=> Phosphoenolpyruvate. ATP + Pyruvate + Orthophosphate <=> AMP + Phosphoenolpyruvate + Diphosphate (R00206, EC 2.7.9.1). Catalysed by pyruvate, orthophosphate dikinase: ppdK (VT84_06870).
3. Phosphoenolpyruvate <=> Oxaloacetate. Reaction R00345. No gene is listed for this step.
Alternative to steps 2-3: Pyruvate <=> Oxaloacetate. ATP + Pyruvate + HCO3- <=> ADP + Orthophosphate + Oxaloacetate (R00344, EC 6.4.1.1). Catalysed by pyruvate carboxylase: cfiB (VT84_19040).
4. Oxaloacetate <=> (S)-Malate. Reaction R00342 (mdh), as in step 10 of module M00009.
5. (S)-Malate <=> Fumarate. Reaction R01082 (fumC), as in step 9 of module M00009.
6. Fumarate <=> Succinate. Reaction R02164 (frdA, sdhA, frdB_1, frdB_2, VT84_11880), as in step 8 of module M00009.
7. Succinate <=> Succinyl-CoA. Reaction R00405 (sucD, sucC), as in step 7 of module M00009.
8. Succinyl-CoA <=> 2-Oxoglutarate. Reaction R01197 (korA, korB), as in the alternative to steps 4-5 of module M00009.
9. 2-Oxoglutarate <=> Isocitrate. Reaction R00267 (icd_1), as in step 3 of module M00009.
10. Isocitrate <=> cis-Aconitate. Reaction R01900 (acnA), as in step 2 of module M00009.
11. cis-Aconitate <=> Citrate. Reaction R01325 (acnA), as in step 2 of module M00009.
12. Citrate <=> (3S)-Citryl-CoA. Reaction R01322. No gene is listed for this step.
13. (3S)-Citryl-CoA <=> Oxaloacetate + Acetyl-CoA. Reaction R00354. No gene is listed for this step.

## Histidine biosynthesis, PRPP => histidine (module M00026, partly present)
1. 5-Phospho-alpha-D-ribose 1-diphosphate <=> 1-(5-Phospho-D-ribosyl)-ATP. 1-(5-Phospho-D-ribosyl)-ATP + Diphosphate <=> ATP + 5-Phospho-alpha-D-ribose 1-diphosphate (R01071, EC 2.4.2.17). Catalysed by ATP phosphoribosyltransferase: hisG (VT84_32385).
2. 1-(5-Phospho-D-ribosyl)-ATP <=> Phosphoribosyl-AMP. Reaction R04035. No gene is listed for this step.
3. Phosphoribosyl-AMP <=> 5-(5-Phospho-D-ribosylaminoformimino)-1-(5-phosphoribosyl)-imidazole-4-carboxamide. Phosphoribosyl-AMP + H2O <=> 5-(5-Phospho-D-ribosylaminoformimino)-1-(5-phosphoribosyl)-imidazole-4-carboxamide (R04037, EC 3.5.4.19). Catalysed by phosphoribosyl-AMP cyclohydrolase: VT84_38320.
4. 5-(5-Phospho-D-ribosylaminoformimino)-1-(5-phosphoribosyl)-imidazole-4-carboxamide <=> N-(5'-Phospho-D-1'-ribulosylformimino)-5-amino-1-(5''-phospho-D-ribosyl)-4-imidazolecarboxamide (R04640, EC 5.3.1.16). Catalysed by phosphoribosylformimino-5-aminoimidazole carboxamide ribotide isomerase: hisA_1 (VT84_11035), hisA_2 (VT84_20590).
5. N-(5'-Phospho-D-1'-ribulosylformimino)-5-amino-1-(5''-phospho-D-ribosyl)-4-imidazolecarboxamide <=> D-erythro-1-(Imidazol-4-yl)glycerol 3-phosphate. N-(5'-Phospho-D-1'-ribulosylformimino)-5-amino-1-(5''-phospho-D-ribosyl)-4-imidazolecarboxamide + L-Glutamine <=> D-erythro-1-(Imidazol-4-yl)glycerol 3-phosphate + 1-(5'-Phosphoribosyl)-5-amino-4-imidazolecarboxamide + L-Glutamate (R04558, EC 4.3.2.10). Catalysed by imidazole glycerol-phosphate synthase subunit HisF: hisF (VT84_10685); imidazole glycerol-phosphate synthase subunit HisH: hisH1 (VT84_22055).
6. D-erythro-1-(Imidazol-4-yl)glycerol 3-phosphate <=> 3-(Imidazol-4-yl)-2-oxopropyl phosphate. D-erythro-1-(Imidazol-4-yl)glycerol 3-phosphate <=> 3-(Imidazol-4-yl)-2-oxopropyl phosphate + H2O (R03457, EC 4.2.1.19). Catalysed by imidazoleglycerol-phosphate dehydratase: hisB (VT84_21985).
7. 3-(Imidazol-4-yl)-2-oxopropyl phosphate <=> L-Histidinol phosphate. L-Histidinol phosphate + 2-Oxoglutarate <=> 3-(Imidazol-4-yl)-2-oxopropyl phosphate + L-Glutamate (R03243, EC 2.6.1.9). Catalysed by histidinol-phosphate aminotransferase: hisC (VT84_21980).
8. L-Histidinol phosphate <=> L-Histidinol. L-Histidinol phosphate + H2O <=> L-Histidinol + Orthophosphate (R03013, EC 3.1.3.15). Catalysed by histidinol-phosphatase: hisN_1 (VT84_10175).
9. L-Histidinol <=> L-Histidinal. L-Histidinol + NAD+ <=> L-Histidinal + NADH + H+ (R03012, EC 1.1.1.23). Catalysed by histidinol dehydrogenase: hisD (VT84_21975).
10. L-Histidinal <=> L-Histidine. L-Histidinal + H2O + NAD+ <=> L-Histidine + NADH + H+ (R01163, EC 1.1.1.23). Catalysed by histidinol dehydrogenase: hisD.

## KDO2-lipid A biosynthesis, Raetz pathway, LpxL-LpxM type (module M00060, partly present)
1. UDP-N-acetyl-alpha-D-glucosamine <=> UDP-3-O-(3-hydroxytetradecanoyl)-N-acetylglucosamine. (3R)-3-Hydroxytetradecanoyl-[acyl-carrier protein] + UDP-N-acetyl-alpha-D-glucosamine <=> Acyl-carrier protein + UDP-3-O-(3-hydroxytetradecanoyl)-N-acetylglucosamine (R04567, EC 2.3.1.129). Catalysed by UDP-N-acetylglucosamine acyltransferase: lpxA (VT84_34945).
2. UDP-3-O-(3-hydroxytetradecanoyl)-N-acetylglucosamine <=> UDP-3-O-(3-hydroxytetradecanoyl)-D-glucosamine. UDP-3-O-(3-hydroxytetradecanoyl)-N-acetylglucosamine + H2O <=> UDP-3-O-(3-hydroxytetradecanoyl)-D-glucosamine + Acetate (R04587, EC 3.5.1.108). Catalysed by UDP-3-O-[3-hydroxymyristoyl] N-acetylglucosamine deacetylase: lpxC (VT84_27055).
3. UDP-3-O-(3-hydroxytetradecanoyl)-D-glucosamine <=> UDP-2,3-bis(3-hydroxytetradecanoyl)glucosamine. UDP-3-O-(3-hydroxytetradecanoyl)-D-glucosamine + (3R)-3-Hydroxytetradecanoyl-[acyl-carrier protein] <=> UDP-2,3-bis(3-hydroxytetradecanoyl)glucosamine + Acyl-carrier protein (R04550, EC 2.3.1.191). Catalysed by UDP-3-O-[3-hydroxymyristoyl] glucosamine N-acyltransferase: lpxD (VT84_19185).
4. UDP-2,3-bis(3-hydroxytetradecanoyl)glucosamine <=> Lipid X. UDP-2,3-bis(3-hydroxytetradecanoyl)glucosamine + H2O <=> UMP + Lipid X (R04549, EC 3.6.1.54). Catalysed by UDP-2,3-diacylglucosamine hydrolase: VT84_19180.
5. UDP-2,3-bis(3-hydroxytetradecanoyl)glucosamine + Lipid X <=> Lipid A disaccharide. UDP-2,3-bis(3-hydroxytetradecanoyl)glucosamine + Lipid X <=> UDP + Lipid A disaccharide (R04606, EC 2.4.1.182). Catalysed by lipid-A-disaccharide synthase: lpxB (VT84_10585).
6. Lipid A disaccharide <=> 2,3,2'3'-Tetrakis(3-hydroxytetradecanoyl)-D-glucosaminyl-1,6-beta-D-glucosamine 1,4'-bisphosphate. ATP + Lipid A disaccharide <=> ADP + 2,3,2'3'-Tetrakis(3-hydroxytetradecanoyl)-D-glucosaminyl-1,6-beta-D-glucosamine 1,4'-bisphosphate (R04657, EC 2.7.1.130). Catalysed by tetraacyldisaccharide 4'-kinase: lpxK (VT84_29030).
7. 2,3,2'3'-Tetrakis(3-hydroxytetradecanoyl)-D-glucosaminyl-1,6-beta-D-glucosamine 1,4'-bisphosphate <=> 3-Deoxy-D-manno-octulosonyl-lipid IV(A). 2,3,2'3'-Tetrakis(3-hydroxytetradecanoyl)-D-glucosaminyl-1,6-beta-D-glucosamine 1,4'-bisphosphate + CMP-3-deoxy-D-manno-octulosonate <=> 3-Deoxy-D-manno-octulosonyl-lipid IV(A) + CMP (R04658, EC 2.4.99.12). Catalysed by 3-deoxy-D-manno-octulosonic-acid transferase: waaA (VT84_39000).
8. 3-Deoxy-D-manno-octulosonyl-lipid IV(A) <=> KDO2-lipid IVA. 3-Deoxy-D-manno-octulosonyl-lipid IV(A) + CMP-3-deoxy-D-manno-octulosonate <=> KDO2-lipid IVA + CMP (R05074, EC 2.4.99.13). Catalysed by 3-deoxy-D-manno-octulosonic-acid transferase: waaA.
9. KDO2-lipid IVA <=> Lauroyl-KDO2-lipid IV(A). Dodecanoyl-[acyl-carrier protein] + KDO2-lipid IVA <=> Lauroyl-KDO2-lipid IV(A) + Acyl-carrier protein (R05146, EC 2.3.1.241). Catalysed by Kdo2-lipid IVA lauroyltransferase/acyltransferase: VT84_01050.
10. Lauroyl-KDO2-lipid IV(A) <=> KDO2-lipid A. Reaction R05075. No gene is listed for this step.

## Riboflavin biosynthesis, plants and bacteria, GTP => riboflavin/FMN/FAD (module M00125, partly present)
1. GTP <=> 2,5-Diamino-6-(5-phospho-D-ribosylamino)pyrimidin-4(3H)-one. GTP + 4 H2O <=> Formate + 2,5-Diamino-6-(5-phospho-D-ribosylamino)pyrimidin-4(3H)-one + 2 Orthophosphate (R00425, EC 3.5.4.25). Catalysed by 3,4-dihydroxy 2-butanone 4-phosphate synthase / GTP cyclohydrolase II: ribBA (VT84_06890).
2. 2,5-Diamino-6-(5-phospho-D-ribosylamino)pyrimidin-4(3H)-one <=> 5-Amino-6-(5'-phosphoribosylamino)uracil. 2,5-Diamino-6-(5-phospho-D-ribosylamino)pyrimidin-4(3H)-one + H2O <=> 5-Amino-6-(5'-phosphoribosylamino)uracil + Ammonia (R03459, EC 3.5.4.26). Catalysed by diaminohydroxyphosphoribosylaminopyrimidine deaminase / 5-amino-6-(5-phosphoribosylamino)uracil reductase: ribD (VT84_05740).
3. 5-Amino-6-(5'-phosphoribosylamino)uracil <=> 5-Amino-6-(5'-phospho-D-ribitylamino)uracil. 5-Amino-6-(5'-phospho-D-ribitylamino)uracil + NADP+ <=> 5-Amino-6-(5'-phosphoribosylamino)uracil + NADPH + H+ (R03458, EC 1.1.1.193). Catalysed by diaminohydroxyphosphoribosylaminopyrimidine deaminase / 5-amino-6-(5-phosphoribosylamino)uracil reductase: ribD.
4. 5-Amino-6-(5'-phospho-D-ribitylamino)uracil <=> 5-Amino-6-(1-D-ribitylamino)uracil. Reaction R07280. No gene is listed for this step.
5. New starting compound: D-Ribulose 5-phosphate <=> L-3,4-Dihydroxybutan-2-one 4-phosphate. D-Ribulose 5-phosphate <=> L-3,4-Dihydroxybutan-2-one 4-phosphate + Formate (R07281, EC 4.1.99.12). Catalysed by 3,4-dihydroxy 2-butanone 4-phosphate synthase / GTP cyclohydrolase II: ribBA.
6. 5-Amino-6-(1-D-ribitylamino)uracil + L-3,4-Dihydroxybutan-2-one 4-phosphate <=> 6,7-Dimethyl-8-(D-ribityl)lumazine. 5-Amino-6-(1-D-ribitylamino)uracil + L-3,4-Dihydroxybutan-2-one 4-phosphate <=> 6,7-Dimethyl-8-(D-ribityl)lumazine + 2 H2O + Orthophosphate (R04457, EC 2.5.1.78). Catalysed by 6,7-dimethyl-8-ribityllumazine synthase: ribH (VT84_18450).
7. 6,7-Dimethyl-8-(D-ribityl)lumazine <=> Riboflavin. 2 6,7-Dimethyl-8-(D-ribityl)lumazine <=> Riboflavin + 5-Amino-6-(1-D-ribitylamino)uracil (R00066, EC 2.5.1.9). Catalysed by riboflavin synthase: ribE (VT84_21465).
8. Riboflavin <=> FMN. ATP + Riboflavin <=> ADP + FMN (R00549, EC 2.7.1.26). Catalysed by riboflavin kinase / FMN adenylyltransferase: ribF (VT84_00500).
9. FMN <=> FAD. ATP + FMN <=> Diphosphate + FAD (R00161, EC 2.7.7.2). Catalysed by riboflavin kinase / FMN adenylyltransferase: ribF.

## Tetrahydrofolate biosynthesis, GTP => THF (module M00126, partly present)
1. GTP <=> Formamidopyrimidine nucleoside triphosphate. Reaction R00428 (folE), as in step 1 of module M00988.
2. Formamidopyrimidine nucleoside triphosphate <=> 2,5-Diaminopyrimidine nucleoside triphosphate. Reaction R05046 (folE), as in step 2 of module M00988.
3. 2,5-Diaminopyrimidine nucleoside triphosphate <=> 2,5-Diamino-6-(5'-triphosphoryl-3',4'-trihydroxy-2'-oxopentyl)-amino-4-oxopyrimidine. Reaction R05048 (folE), as in step 3 of module M00988.
4. 2,5-Diamino-6-(5'-triphosphoryl-3',4'-trihydroxy-2'-oxopentyl)-amino-4-oxopyrimidine <=> 7,8-Dihydroneopterin 3'-triphosphate. Reaction R04639 (folE), as in step 4 of module M00988.
5. 7,8-Dihydroneopterin 3'-triphosphate <=> Dihydroneopterin phosphate. Reaction R04638. No gene is listed for this step.
6. Dihydroneopterin phosphate <=> 7,8-Dihydroneopterin. Reaction R04621. No gene is listed for this step.
Alternative to steps 5-6: 7,8-Dihydroneopterin 3'-triphosphate <=> 7,8-Dihydroneopterin. 7,8-Dihydroneopterin 3'-triphosphate + 3 H2O <=> 7,8-Dihydroneopterin + 3 Orthophosphate (R04620, EC 3.1.3.1). Catalysed by alkaline phosphatase D: phoD (VT84_22230).
7. 7,8-Dihydroneopterin <=> 6-(Hydroxymethyl)-7,8-dihydropterin. Reaction R03504. No gene is listed for this step.
8. 6-(Hydroxymethyl)-7,8-dihydropterin <=> 6-Hydroxymethyl-7,8-dihydropterin diphosphate. Reaction R03503. No gene is listed for this step.
9. From the product of step 7: 6-(Hydroxymethyl)-7,8-dihydropterin <=> Dihydropteroate. 6-(Hydroxymethyl)-7,8-dihydropterin + 4-Aminobenzoate <=> Dihydropteroate + H2O (R03066, EC 2.5.1.15). Catalysed by dihydropteroate synthase: folP (VT84_24735).
10. From the product of step 8: 6-Hydroxymethyl-7,8-dihydropterin diphosphate <=> Dihydropteroate. 6-Hydroxymethyl-7,8-dihydropterin diphosphate + 4-Aminobenzoate <=> Diphosphate + Dihydropteroate (R03067, EC 2.5.1.15). Catalysed by dihydropteroate synthase: folP.
11. Dihydropteroate <=> Dihydrofolate. ATP + Dihydropteroate + L-Glutamate <=> ADP + Orthophosphate + Dihydrofolate (R02237, EC 6.3.2.12, 6.3.2.17). Catalysed by dihydrofolate synthase / folylpolyglutamate synthase: fgs (VT84_32735).
12. Dihydrofolate <=> Tetrahydrofolate. Reaction R00936 or R00939. No gene is listed for this step.

## C5 isoprenoid biosynthesis, non-mevalonate pathway (module M00096, partly present)
1. D-Glyceraldehyde 3-phosphate + Pyruvate <=> 1-Deoxy-D-xylulose 5-phosphate. Pyruvate + D-Glyceraldehyde 3-phosphate <=> 1-Deoxy-D-xylulose 5-phosphate + CO2 (R05636, EC 2.2.1.7). Catalysed by 1-deoxy-D-xylulose-5-phosphate synthase: dxs (VT84_35300).
2. 1-Deoxy-D-xylulose 5-phosphate <=> 2-C-Methyl-D-erythritol 4-phosphate. 2-C-Methyl-D-erythritol 4-phosphate + NADP+ <=> 1-Deoxy-D-xylulose 5-phosphate + NADPH + H+ (R05688, EC 1.1.1.267). Catalysed by 1-deoxy-D-xylulose-5-phosphate reductoisomerase: dxr (VT84_00195).
3. 2-C-Methyl-D-erythritol 4-phosphate <=> 4-(Cytidine 5'-diphospho)-2-C-methyl-D-erythritol. 2-C-Methyl-D-erythritol 4-phosphate + CTP <=> 4-(Cytidine 5'-diphospho)-2-C-methyl-D-erythritol + Diphosphate (R05633, EC 2.7.7.60). Catalysed by 2-C-methyl-D-erythritol 4-phosphate cytidylyltransferase: ispD (VT84_22275).
4. 4-(Cytidine 5'-diphospho)-2-C-methyl-D-erythritol <=> 2-Phospho-4-(cytidine 5'-diphospho)-2-C-methyl-D-erythritol. 4-(Cytidine 5'-diphospho)-2-C-methyl-D-erythritol + ATP <=> 2-Phospho-4-(cytidine 5'-diphospho)-2-C-methyl-D-erythritol + ADP (R05634, EC 2.7.1.148). Catalysed by 4-diphosphocytidyl-2-C-methyl-D-erythritol kinase: ispE (VT84_04000).
5. 2-Phospho-4-(cytidine 5'-diphospho)-2-C-methyl-D-erythritol <=> 2-C-Methyl-D-erythritol 2,4-cyclodiphosphate. 2-Phospho-4-(cytidine 5'-diphospho)-2-C-methyl-D-erythritol <=> 2-C-Methyl-D-erythritol 2,4-cyclodiphosphate + CMP (R05637, EC 4.6.1.12). Catalysed by 2-C-methyl-D-erythritol 2,4-cyclodiphosphate synthase: ispF (VT84_38140).
6. 2-C-Methyl-D-erythritol 2,4-cyclodiphosphate <=> 1-Hydroxy-2-methyl-2-butenyl 4-diphosphate. 2-C-Methyl-D-erythritol 2,4-cyclodiphosphate + 2 Reduced ferredoxin <=> 1-Hydroxy-2-methyl-2-butenyl 4-diphosphate + H2O + 2 Oxidized ferredoxin (R08689, EC 1.17.7.1). Catalysed by (E)-4-hydroxy-3-methylbut-2-enyl-diphosphate synthase: ispG (VT84_08810). Alternatively: 1-Hydroxy-2-methyl-2-butenyl 4-diphosphate + H2O + Oxidized flavodoxin <=> 2-C-Methyl-D-erythritol 2,4-cyclodiphosphate + Reduced flavodoxin (R10859, EC 1.17.7.3). Catalysed by (E)-4-hydroxy-3-methylbut-2-enyl-diphosphate synthase: ispG.
7. 1-Hydroxy-2-methyl-2-butenyl 4-diphosphate <=> Isopentenyl diphosphate. 1-Hydroxy-2-methyl-2-butenyl 4-diphosphate + 2 Reduced ferredoxin + 2 H+ <=> Isopentenyl diphosphate + 2 Oxidized ferredoxin + H2O (R05884, EC 1.17.7.4). Catalysed by 4-hydroxy-3-methylbut-2-en-1-yl diphosphate reductase: ispH (VT84_18555).
8. Isopentenyl diphosphate <=> Dimethylallyl diphosphate. Reaction R01123. No gene is listed for this step.

## Pimeloyl-ACP biosynthesis, BioC-BioH pathway, malonyl-ACP => pimeloyl-ACP (module M00572, partly present)
1. Malonyl-[acyl-carrier protein] <=> Malonyl-[acp] methyl ester. Reaction R09543. No gene is listed for this step.
2. Malonyl-[acp] methyl ester <=> 3-Ketoglutaryl-[acp] methyl ester. Malonyl-[acp] methyl ester + Malonyl-[acyl-carrier protein] <=> 3-Ketoglutaryl-[acp] methyl ester + CO2 + Acyl-carrier protein (R10115, EC 2.3.1.179). Catalysed by 3-oxoacyl-[acyl-carrier-protein] synthase II: fabF_1, fabF_2, fabF_3, fabF_4, fabF_5, fabF_6.
3. 3-Ketoglutaryl-[acp] methyl ester <=> 3-Hydroxyglutaryl-[acp] methyl ester. 3-Ketoglutaryl-[acp] methyl ester + NADPH + H+ <=> 3-Hydroxyglutaryl-[acp] methyl ester + NADP+ (R10116, EC 1.1.1.100). Catalysed by 3-oxoacyl-[acyl-carrier protein] reductase: fabG_1, fabG_3, fabG_4, gdhI, VT84_20070, fabG_9, ycdF_1, fabG_11, fabG_13.
4. 3-Hydroxyglutaryl-[acp] methyl ester <=> Enoylglutaryl-[acp] methyl ester. 3-Hydroxyglutaryl-[acp] methyl ester <=> Enoylglutaryl-[acp] methyl ester + H2O (R10117, EC 4.2.1.59). Catalysed by 3-hydroxyacyl-[acyl-carrier-protein] dehydratase: fabZ_1, fabZ_2, fabZ_3.
5. Enoylglutaryl-[acp] methyl ester <=> Glutaryl-[acp] methyl ester. Enoylglutaryl-[acp] methyl ester + NADPH + H+ <=> Glutaryl-[acp] methyl ester + NADP+ (R10118, EC 1.3.1.10). Catalysed by enoyl-[acyl-carrier protein] reductase I: fabI.
6. Glutaryl-[acp] methyl ester <=> 3-Ketopimeloyl-[acp] methyl ester. Glutaryl-[acp] methyl ester + Malonyl-[acyl-carrier protein] <=> 3-Ketopimeloyl-[acp] methyl ester + CO2 + Acyl-carrier protein (R10119, EC 2.3.1.179). Catalysed by 3-oxoacyl-[acyl-carrier-protein] synthase II: fabF_1, fabF_2, fabF_3, fabF_4, fabF_5, fabF_6.
7. 3-Ketopimeloyl-[acp] methyl ester <=> 3-Hydroxypimeloyl-[acp] methyl ester. 3-Ketopimeloyl-[acp] methyl ester + NADPH + H+ <=> 3-Hydroxypimeloyl-[acp] methyl ester + NADP+ (R10120, EC 1.1.1.100). Catalysed by 3-oxoacyl-[acyl-carrier protein] reductase: fabG_1, fabG_3, fabG_4, gdhI, VT84_20070, fabG_9, ycdF_1, fabG_11, fabG_13.
8. 3-Hydroxypimeloyl-[acp] methyl ester <=> Enoylpimeloyl-[acp] methyl ester. 3-Hydroxypimeloyl-[acp] methyl ester <=> Enoylpimeloyl-[acp] methyl ester + H2O (R10121, EC 4.2.1.59). Catalysed by 3-hydroxyacyl-[acyl-carrier-protein] dehydratase: fabZ_1, fabZ_2, fabZ_3.
9. Enoylpimeloyl-[acp] methyl ester <=> Pimeloyl-[acyl-carrier protein] methyl ester. Enoylpimeloyl-[acp] methyl ester + NADPH + H+ <=> Pimeloyl-[acyl-carrier protein] methyl ester + NADP+ (R10122, EC 1.3.1.10). Catalysed by enoyl-[acyl-carrier protein] reductase I: fabI.
10. Pimeloyl-[acyl-carrier protein] methyl ester <=> Pimeloyl-[acyl-carrier protein]. Reaction R09725. No gene is listed for this step.

## Heme biosynthesis, bacteria, glutamyl-tRNA => coproporphyrin III => heme (module M00926, partly present)
1. L-Glutamyl-tRNA(Glu) <=> (S)-4-Amino-5-oxopentanoate. Reaction R04109 (hemA), as in step 2 of module M00121.
2. (S)-4-Amino-5-oxopentanoate <=> 5-Aminolevulinate. Reaction R02272 (hemL, hemL1), as in step 3 of module M00121.
3. 5-Aminolevulinate <=> Porphobilinogen. Reaction R00036 (hemB), as in step 4 of module M00121.
4. Porphobilinogen <=> Hydroxymethylbilane. Reaction R00084 (hemC), as in step 5 of module M00121.
5. Hydroxymethylbilane <=> Uroporphyrinogen III. Reaction R03165 (nasF), as in step 6 of module M00121.
6. Uroporphyrinogen III <=> Coproporphyrinogen III. Reaction R03197 (hemE), as in step 7 of module M00121.
7. Coproporphyrinogen III <=> Coproporphyrin III. Coproporphyrinogen III + 3 Oxygen <=> Coproporphyrin III + 3 Hydrogen peroxide (R04178, EC 1.3.3.15). Catalysed by protoporphyrinogen/coproporphyrinogen III oxidase: hemY.
8. Coproporphyrin III <=> Fe-coproporphyrin III. Fe-coproporphyrin III + 2 H+ <=> Coproporphyrin III + Fe2+ (R11329, EC 4.99.1.9). Catalysed by protoporphyrin/coproporphyrin ferrochelatase: hemH.
9. Fe-coproporphyrin III <=> Heme. Reaction R11522. No gene is listed for this step.

## Leucine degradation, leucine => acetoacetate + acetyl-CoA (module M00036, partly present)
1. L-Leucine <=> 4-Methyl-2-oxopentanoate. L-Leucine + 2-Oxoglutarate <=> 4-Methyl-2-oxopentanoate + L-Glutamate (R01090, EC 2.6.1.42). Catalysed by branched-chain amino acid aminotransferase: dat, ilvE.
2. 4-Methyl-2-oxopentanoate + Enzyme N6-(lipoyl)lysine => [Dihydrolipoyllysine-residue (2-methylpropanoyl)transferase] S-(3-methylbutanoyl)dihydrolipoyllysine. 4-Methyl-2-oxopentanoate + Thiamin diphosphate <=> 3-Methyl-1-hydroxybutyl-ThPP + CO2 (R07601, EC 1.2.4.4). Catalysed by 2-oxoisovalerate dehydrogenase E1 component subunit alpha: bfmBAA (VT84_03820); 2-oxoisovalerate dehydrogenase E1 component subunit beta: bfmBAB (VT84_03815); 2-oxoisovalerate dehydrogenase E1 component: acoA_1 (VT84_03185). Then: 3-Methyl-1-hydroxybutyl-ThPP + Enzyme N6-(lipoyl)lysine <=> [Dihydrolipoyllysine-residue (2-methylpropanoyl)transferase] S-(3-methylbutanoyl)dihydrolipoyllysine + Thiamin diphosphate (R07602, EC 1.2.4.4). Catalysed by 2-oxoisovalerate dehydrogenase E1 component subunit alpha: bfmBAA; 2-oxoisovalerate dehydrogenase E1 component subunit beta: bfmBAB; 2-oxoisovalerate dehydrogenase E1 component: acoA_1.
3. [Dihydrolipoyllysine-residue (2-methylpropanoyl)transferase] S-(3-methylbutanoyl)dihydrolipoyllysine <=> 3-Methylbutanoyl-CoA + Enzyme N6-(dihydrolipoyl)lysine. 3-Methylbutanoyl-CoA + Enzyme N6-(dihydrolipoyl)lysine <=> CoA + [Dihydrolipoyllysine-residue (2-methylpropanoyl)transferase] S-(3-methylbutanoyl)dihydrolipoyllysine (R04097, EC 2.3.1.168). Catalysed by 2-oxoisovalerate dehydrogenase E2 component (dihydrolipoyl transacylase): bkdB (VT84_03810).
4. Enzyme N6-(dihydrolipoyl)lysine <=> Enzyme N6-(lipoyl)lysine. Reaction R07618 (lpdG, lpdA), as in step 6 of module M00009.
5. From the product of step 3: 3-Methylbutanoyl-CoA <=> 3-Methylcrotonyl-CoA. Reaction R04095. No gene is listed for this step.
6. 3-Methylcrotonyl-CoA <=> 3-Methylglutaconyl-CoA. ATP + 3-Methylcrotonyl-CoA + HCO3- <=> ADP + Orthophosphate + 3-Methylglutaconyl-CoA (R04138, EC 6.4.1.4). Catalysed by 3-methylcrotonyl-CoA carboxylase beta subunit: accD5 (VT84_18800).
7. 3-Methylglutaconyl-CoA <=> (S)-3-Hydroxy-3-methylglutaryl-CoA. (S)-3-Hydroxy-3-methylglutaryl-CoA <=> 3-Methylglutaconyl-CoA + H2O (R02085, EC 4.2.1.18). Catalysed by methylglutaconyl-CoA hydratase: paaF (VT84_31885).
8. (S)-3-Hydroxy-3-methylglutaryl-CoA <=> Acetoacetate. Reaction R01360. No gene is listed for this step.

## Gluconeogenesis, oxaloacetate => fructose-6P (module M00003, partly present)
1. Oxaloacetate <=> Phosphoenolpyruvate. GTP + Oxaloacetate <=> GDP + Phosphoenolpyruvate + CO2 (R00431, EC 4.1.1.32). Catalysed by phosphoenolpyruvate carboxykinase (GTP): pckG (VT84_29735). Alternatively: ITP + Oxaloacetate <=> IDP + Phosphoenolpyruvate + CO2 (R00726, EC 4.1.1.32). Catalysed by phosphoenolpyruvate carboxykinase (GTP): pckG.
2. Phosphoenolpyruvate <=> 2-Phospho-D-glycerate. Reaction R00658 (eno), as in step 5 of module M00002.
3. 2-Phospho-D-glycerate <=> 3-Phospho-D-glycerate. Reaction R01518 (pspB_1, VT84_00365, VT84_29485), as in step 4 of module M00002.
4. 3-Phospho-D-glycerate <=> 3-Phospho-D-glyceroyl phosphate. Reaction R01512 (pgk), as in step 3 of module M00002.
5. 3-Phospho-D-glyceroyl phosphate <=> D-Glyceraldehyde 3-phosphate. Reaction R01061 (gap1), as in step 2 of module M00002.
6. D-Glyceraldehyde 3-phosphate <=> Glycerone phosphate. Reaction R01015 (pgk_tpi), as in step 1 of module M00002.
7. Glycerone phosphate + D-Glyceraldehyde 3-phosphate <=> D-Fructose 1,6-bisphosphate. Reaction R01068. No gene is listed for this step.
8. D-Fructose 1,6-bisphosphate <=> D-Fructose 6-phosphate. Reaction R00762. No gene is listed for this step.

## NAD biosynthesis, tryptophan => quinolinate => NAD (module M00912, partly present)
1. L-Tryptophan <=> L-Formylkynurenine. L-Tryptophan + Oxygen <=> L-Formylkynurenine (R00678, EC 1.13.11.11). Catalysed by tryptophan 2,3-dioxygenase: kynA (VT84_27715).
2. L-Formylkynurenine <=> L-Kynurenine. Reaction R01959. No gene is listed for this step.
